Carbapenem biosynthesis - Streptomyces noursei NK660
KEGG pathway salu00332
Organism: Streptomyces noursei NK660 (Prokaryotes > Bacteria > Actinomycetota > Streptomyces)
Derived from the reference map by orthology, which does not show that the pathway is active here.
Class: Metabolism > Biosynthesis of other secondary metabolites

Carbapenems are broad-spectrum beta-lactam antibiotics, which are often considered as the antibiotics of last resort. A naturally occurring carbapenem, thienamycin, was first discovered in Streptomyces cattleya. This diagram shows how a simple carbapenem, carbapenem-3-carboxylate, is synthesized from malonyl-CoA and pyrroline-5-carboxylate. For structurally complex carbapenems, such as thienamycin, olivanic acid, epi-thienamycin and carbapenems of the OA-6129 group, uncertainty remains about the mechanism and timing for the inversion of the C-5 carbapenam bridgehead, the desaturation of the C-2/C-3 bond and the attachment of the C-2 and C-6 side chains.

Reactions
- L-Glutamate => L-Glutamyl 5-phosphate. ATP + L-Glutamate <=> ADP + L-Glutamyl 5-phosphate (R00239, EC 2.7.2.11). Catalysed by glutamate 5-kinase: DC74_3115.
- L-Glutamyl 5-phosphate => L-Glutamate 5-semialdehyde. L-Glutamate 5-semialdehyde + Orthophosphate + NADP+ <=> L-Glutamyl 5-phosphate + NADPH + H+ (R03313, EC 1.2.1.41). Catalysed by glutamate-5-semialdehyde dehydrogenase: DC74_3113.
- OA-6129 C => Deacetylepithienamycin F. OA-6129 C + H2O <=> Deacetylepithienamycin F + Pantothenate (R10752, EC 3.5.1.-). Catalysed by putative pantetheine hydrolase: DC74_3658.
- C23073 => 8-Dehydroxythienamycin. C23073 + H2O <=> 8-Dehydroxythienamycin + Pantothenate (R13547). Catalysed by putative pantetheine hydrolase: DC74_3658.
